One subsystem of blankName (bioengtaltech/eciYali5-GEM), a genome-scale metabolic model of Yarrowia lipolytica CLIB122: 23 reactions and 14 genes.

1. D-arabinose 1-dehydrogenase (NAD)
   NAD + D-arabinose + 0.0813353 prot_Q6BZU5 -> H+_p+1 + NADH + D-arabinono-1,4-lactone  (cytoplasm)
   Genes: YALI0F30811g Closed in the default model.

2. xylose reductase
   H+_p+1 + D-xylose + NADPH + 0.0415139 prot_Q6C9X2 -> xylitol + NADP(+)  (cytoplasm)
   Genes: YALI0D07634g

3. xylitol dehydrogenase (D-xyulose-forming)
   xylitol + NAD + 0.0622974 prot_Q6C648 -> H+_p+1 + D-xylulose + NADH  (cytoplasm)
   Genes: YALI0E12463g

4. arabinose reductase
   H+_p+1 + L-arabinose + NADPH + 0.247413 prot_Q6C9X2 -> L-arabinitol + NADP(+)  (cytoplasm)
   Genes: YALI0D07634g

5. D-arabinose 1-dehydrogenase (NADP)
   NADP(+) + D-arabinose + 0.637781 prot_Q6CGV3 -> H+_p+1 + NADPH + D-arabinono-1,4-lactone  (cytoplasm)
   Genes: YALI0A15906g Closed in the default model.

6. UDP-glucose:NAD+ 6-oxidoreductase (reversible)
   3 H+_p+1 + 2 NADH + UDP-D-glucuronate + 0.141738 prot_Q6CAJ1 -> UDP-D-glucose + 2 NAD + H2O  (cytoplasm)
   Genes: YALI0D02321g

7. UDP-glucose:NAD+ 6-oxidoreductase
   UDP-D-glucose + 2 NAD + H2O + 7.84363 prot_Q6CAJ1 -> 3 H+_p+1 + 2 NADH + UDP-D-glucuronate  (cytoplasm)
   Genes: YALI0D02321g

8. erythrose reductase
   H+_p+1 + NADH + erythrose + 0.780944 prot_standard -> NAD + erythritol  (cytoplasm)

9. erythrose reductase (reversible)
   NAD + erythritol + 0.780944 prot_standard -> H+_p+1 + NADH + erythrose  (cytoplasm)

10. arabinitol dehydrogenase
   H+_p+1 + D-xylulose + NADH + 0.780944 prot_standard -> NAD + D-arabinitol  (cytoplasm)

11. arabinitol dehydrogenase (reversible)
   NAD + D-arabinitol + 0.780944 prot_standard -> H+_p+1 + D-xylulose + NADH  (cytoplasm)

12. xylulokinase
   D-xylulose + ATP + 14.2129 prot_Q6C246 -> H+_p+1 + ADP + D-xylulose 5-phosphate  (cytoplasm)
   Genes: YALI0F10923g

13. erythrose kinase (reversible)
   ATP + erythrose + 0.780944 prot_standard -> D-erythrose 4-phosphate + ADP  (cytoplasm)

14. erythrose kinase
   D-erythrose 4-phosphate + ADP + 0.780944 prot_standard -> ATP + erythrose  (cytoplasm)

15. D-arabinono-1,4-lactone oxidase
   oxygen + D-arabinono-1,4-lactone + 0.782828 prot_Q6CG88 -> hydrogen peroxide + dehydro-D-arabinono-1,4-lactone  (cytoplasm)
   Genes: YALI0A21263g

16. D-arabinono-1,4-lactone oxidase (reversible)
   hydrogen peroxide + dehydro-D-arabinono-1,4-lactone + 3.23234 prot_Q6CG88 -> oxygen + D-arabinono-1,4-lactone  (cytoplasm)
   Genes: YALI0A21263g

17. D-arabinose 1-dehydrogenase (NADP)
   NADP(+) + D-arabinose + 0.69924 prot_Q6CFG7 -> H+_p+1 + NADPH + D-arabinono-1,4-lactone  (cytoplasm)
   Genes: YALI0B07117g Closed in the default model.

18. D-arabinose 1-dehydrogenase (NADP)
   NADP(+) + D-arabinose + 0.638656 prot_Q6CDR7 -> H+_p+1 + NADPH + D-arabinono-1,4-lactone  (cytoplasm)
   Genes: YALI0B21780g Closed in the default model.

19. D-arabinose 1-dehydrogenase (NADP)
   NADP(+) + D-arabinose + 0.640072 prot_Q6CCI5 -> H+_p+1 + NADPH + D-arabinono-1,4-lactone  (cytoplasm)
   Genes: YALI0C09119g Closed in the default model.

20. D-arabinose 1-dehydrogenase (NADP)
   NADP(+) + D-arabinose + 0.651488 prot_Q6CC16 -> H+_p+1 + NADPH + D-arabinono-1,4-lactone  (cytoplasm)
   Genes: YALI0C13508g Closed in the default model.

21. D-arabinose 1-dehydrogenase (NADP)
   NADP(+) + D-arabinose + 0.639569 prot_Q6CAC3 -> H+_p+1 + NADPH + D-arabinono-1,4-lactone  (cytoplasm)
   Genes: YALI0D04092g Closed in the default model.

22. D-arabinose 1-dehydrogenase (NADP)
   NADP(+) + D-arabinose + 0.638004 prot_Q6C5G1 -> H+_p+1 + NADPH + D-arabinono-1,4-lactone  (cytoplasm)
   Genes: YALI0E18348g Closed in the default model.

23. D-arabinose 1-dehydrogenase (NADP)
   NADP(+) + D-arabinose + 0.677673 prot_Q6C2L0 -> H+_p+1 + NADPH + D-arabinono-1,4-lactone  (cytoplasm)
   Genes: YALI0F06974g Closed in the default model.

Genes: YALI0E12463g, YALI0D07634g, YALI0F10923g, YALI0A21263g, YALI0F30811g, YALI0A15906g, YALI0B07117g, YALI0B21780g, YALI0C09119g, YALI0C13508g, YALI0D04092g, YALI0E18348g, YALI0F06974g, YALI0D02321g

Subsystem: Pentose and glucuronate interconversions